Reactions with no subsystem in Cyanobacterium aponinum PCC 10605 (part 1 of 2)
Subsystem of KBase model GCF_000317675.1, a genome-scale metabolic model of Cyanobacterium aponinum PCC 10605. It holds 201 reactions and 178 genes.

- ATP + CoA + fa6 → PPi + AMP + fa6coa in the cytosol. FACOAL160(ISO) (EC 6.2.1.3), encoded by CYAN10605_RS16135 and CYAN10605_RS03445.
- fa6coa + 1-isohexadecanoyl-sn-glycerol 3-phosphate → CoA + H+ + 1,2-diisohexadecanoyl-sn-glycerol 3-phosphate in the cytosol. isohexadecanoyl-1-acylglycerol-3-phosphate O-acyltransferase (EC 2.3.1.51), encoded by CYAN10605_RS01905.
- CTP + 1,2-diisohexadecanoyl-sn-glycerol 3-phosphate ⇌ PPi + H+ + CDP-1,2-diisohexadecanoylglycerol in the cytosol. isohexadecanoyl-phosphatidate cytidylyltransferase (EC 2.7.7.41), encoded by CYAN10605_RS08370.
- Glycerol-3-phosphate + CDP-1,2-diisohexadecanoylglycerol ⇌ CMP + Diisohexadecanoylphosphatidylglycerophosphate in the cytosol. isohexadecanoyl-CDPdiacylglycerol:sn-glycerol-3-phosphate 3-phosphatidyltransferase (EC 2.7.8.5), encoded by CYAN10605_RS14715.
- ATP + 1,2-Diisohexadecanoyl-sn-glycerol ⇌ ADP + 1,2-diisohexadecanoyl-sn-glycerol 3-phosphate in the cytosol. isohexadecanoyl-Diacylglycerol kinase (EC 2.7.1.107), encoded by CYAN10605_RS04855.
- Glycerol-3-phosphate + fa6coa → CoA + 1-isohexadecanoyl-sn-glycerol 3-phosphate in the cytosol. isohexadecanoyl-glycerol-3-phosphate O-acyltransferase (EC 2.3.1.15), encoded by CYAN10605_RS08835 and CYAN10605_RS07555.
- CoA + 2 H+ + 14-methyl-pentadecanoyl-ACP ⇌ fa6coa + ACP in the cytosol. 14-methyl-pentadecanoyl-ACP:[acyl-carrier-protein] transferase (EC 2.3.1.0), encoded by CYAN10605_RS05690.
- CoA + Myristoyl-ACP ⇌ Myristoyl-CoA + ACP in the cytosol. [Acyl-carrier-protein] acetyltransferase, encoded by CYAN10605_RS05690.
- Glycerol-3-phosphate + Myristoyl-CoA → CoA + 1-tetradecanoyl-sn-glycerol 3-phosphate in the cytosol. myristoyl-glycerol-3-phosphate O-acyltransferase (EC 2.3.1.15), encoded by CYAN10605_RS08835 and CYAN10605_RS07555.
- H+ + Myristoyl-CoA + 1-tetradecanoyl-sn-glycerol 3-phosphate → CoA + 1,2-ditetradecanoyl-sn-glycerol 3-phosphate in the cytosol. myristoyl-1-acylglycerol-3-phosphate O-acyltransferase (EC 2.3.1.51), encoded by CYAN10605_RS01905.
- CoA + H+ + Octodecanoyl-ACP ⇌ strcoa + ACP in the cytosol. stearyl-ACP:[acyl-carrier-protein] transferase (EC 2.3.1.3), encoded by CYAN10605_RS05690.
- H+ + strcoa + 1-octadecanoyl-sn-glycerol 3-phosphate → CoA + 1,2-dioctadecanoyl-sn-glycerol 3-phosphate in the cytosol. stearoyl-1-acylglycerol-3-phosphate O-acyltransferase (EC 2.3.1.51), encoded by CYAN10605_RS01905.
- CoA + 2 H+ + 13-methyl-tetra-decanoyl-ACP ⇌ fa3coa + ACP in the cytosol. 13-methyl-tetra-decanoyl-ACP:[acyl-carrier-protein] transferase (EC 2.3.1.0), encoded by CYAN10605_RS05690.
- Glycerol-3-phosphate + fa3coa → CoA + 1-isopentadecanoyl-sn-glycerol 3-phosphate in the cytosol. isopentadecanoyl-glycerol-3-phosphate O-acyltransferase (EC 2.3.1.15), encoded by CYAN10605_RS08835 and CYAN10605_RS07555.
- fa3coa + 1-isopentadecanoyl-sn-glycerol 3-phosphate → CoA + H+ + 1,2-diisopentadecanoyl-sn-glycerol 3-phosphate in the cytosol. isopentadecanoyl-1-acylglycerol-3-phosphate O-acyltransferase (EC 2.3.1.51), encoded by CYAN10605_RS01905.
- ATP + 1,2-Diisopentadecanoyl-sn-glycerol ⇌ ADP + 1,2-diisopentadecanoyl-sn-glycerol 3-phosphate in the cytosol. isopentadecanoyl-Diacylglycerol kinase (EC 2.7.1.107), encoded by CYAN10605_RS04855.
- CTP + 1,2-diisopentadecanoyl-sn-glycerol 3-phosphate ⇌ PPi + H+ + CDP-1,2-diisopentadecanoylglycerol in the cytosol. isopentadecanoyl-phosphatidate cytidylyltransferase (EC 2.7.7.41), encoded by CYAN10605_RS08370.
- Glycerol-3-phosphate + CDP-1,2-diisopentadecanoylglycerol ⇌ CMP + Diisopentadecanoylphosphatidylglycerophosphate in the cytosol. isopentadecanoyl-CDPdiacylglycerol:sn-glycerol-3-phosphate 3-phosphatidyltransferase (EC 2.7.8.5), encoded by CYAN10605_RS14715.
- 2-Methylbutyryl-CoA + ACP ⇌ CoA + H+ + 2-methylbutyryl-ACP in the cytosol. 2-methylbutanoyl-CoA:[acyl-carrier-protein] transferase (EC 2.3.1.0), encoded by CYAN10605_RS05690.
- Malonyl-acyl-carrierprotein- + 2-methylbutyryl-ACP → CO2 + ACP + 4-methyl-3-oxo-hexanoyl-ACP in the cytosol. 4-methyl-3-oxo-hexanoyl-ACP:malonyl-[acyl-carrier-protein] C-acyltransferase (decarboxylating) (EC 2.3.1.0), encoded by CYAN10605_RS04810 and CYAN10605_RS05650 and CYAN10605_RS04005.
- Isobutyryl-CoA + ACP ⇌ CoA + H+ + isobutyryl-ACP in the cytosol. 2-methylpropionyl-CoA:[acyl-carrier-protein] transferase (EC 2.3.1.0), encoded by CYAN10605_RS05690.
- Malonyl-acyl-carrierprotein- + isobutyryl-ACP → CO2 + ACP + 4-methyl-3-oxo-pentanoyl-ACP in the cytosol. 2-methylpropionyl-ACP:malonyl-[acyl-carrier-protein] C-acyltransferase (decarboxylating) (EC 2.3.1.0), encoded by CYAN10605_RS04810 and CYAN10605_RS05650 and CYAN10605_RS04005.
- CoA + 2 H+ + 14-methyl-hexa-decanoyl-ACP ⇌ fa12coa + ACP in the cytosol. 14-methyl-hexa-decanoyl-ACP:[acyl-carrier-protein] transferase (EC 2.3.1.0), encoded by CYAN10605_RS05690.
- fa12coa + 1-anteisoheptadecanoyl-sn-glycerol 3-phosphate → CoA + H+ + 1,2-dianteisoheptadecanoyl-sn-glycerol 3-phosphate in the cytosol. anteisoheptadecanoyl-1-acylglycerol-3-phosphate O-acyltransferase (EC 2.3.1.51), encoded by CYAN10605_RS01905.
- ATP + 1,2-Dianteisoheptadecanoyl-sn-glycerol ⇌ ADP + 1,2-dianteisoheptadecanoyl-sn-glycerol 3-phosphate in the cytosol. anteisoheptadecanoyl-Diacylglycerol kinase (EC 2.7.1.107), encoded by CYAN10605_RS04855.
- CTP + 1,2-dianteisoheptadecanoyl-sn-glycerol 3-phosphate ⇌ PPi + H+ + CDP-1,2-dianteisoheptadecanoylglycerol in the cytosol. anteisoheptadecanoyl-phosphatidate cytidylyltransferase (EC 2.7.7.41), encoded by CYAN10605_RS08370.
- Glycerol-3-phosphate + CDP-1,2-dianteisoheptadecanoylglycerol ⇌ CMP + Dianteisoheptadecanoylphosphatidylglycerophosphate in the cytosol. anteisoheptadecanoyl-CDPdiacylglycerol:sn-glycerol-3-phosphate 3-phosphatidyltransferase (EC 2.7.8.5), encoded by CYAN10605_RS14715.
- H2O + Dianteisoheptadecanoylphosphatidylglycerophosphate → Phosphate + H+ + Dianteisoheptadecanoylphosphatidylglycerol in the cytosol. anteisoheptadecanoyl-Phosphatidylglycerophosphate phosphohydrolase (EC 3.1.3.27), no gene assigned.
- 2 Dianteisoheptadecanoylphosphatidylglycerol → Glycerol + Anteisoheptadecanoylcardiolipin (B. subtilis) in the cytosol. anteisoheptadecanoyl-cardiolipin synthase, no gene assigned.
- 35.5403 H2O + 40.1102 ATP + 0.00309647 NAD + 0.00309647 NADP + 0.00309647 CoA + 0.00309647 FAD + 0.00309647 Pyridoxal phosphate + 0.00309647 S-Adenosyl-L-methionine + 0.219088 L-Glutamate + 0.00309647 Heme + 0.00309647 Mn2+ + 0.50987 Glycine + 0.00309647 Zn2+ + 0.427934 L-Alanine + 0.135407 GTP + 0.285438 L-Lysine + 0.200831 L-Aspartate + 0.00309647 GSH + 0.00309647 Sulfate + 0.246697 L-Arginine + 0.0841036 CTP + 0.219088 L-Glutamine + 0.179456 L-Serine + 0.00309647 TPP + 0.00309647 Cu2+ + 0.127801 L-Methionine + 0.0908319 UTP + 0.00309647 Ca2+ + 0.0472019 L-Tryptophan + 0.154519 L-Phenylalanine + 0.120677 L-Tyrosine + 0.0761465 L-Cysteine + 0.00309647 Tetrahydrofolate + 0.00309647 Cl- + 0.375389 L-Leucine + 0.0208622 dATP + 0.00309647 Putrescine + 0.0792636 L-Histidine + 0.184355 L-Proline + 0.200831 L-Asparagine + 0.00309647 Co2+ + 0.352233 L-Valine + 0.211073 L-Threonine + 0.00309647 Calomide + 0.00309647 10-Formyltetrahydrofolate + 0.00309647 K+ + 0.00309647 Riboflavin + 0.0111842 dGTP + 0.00309647 Mg + 0.00309647 Spermidine + 0.241799 L-Isoleucine + 0.00309647 5-Methyltetrahydrofolate + 0.0111842 dCTP + 0.0208622 TTP + 0.00309647 Siroheme + 0.0250106 Bactoprenyl diphosphate + 0.00309647 Fe2+ + 0.00309647 fe3 + 0.00309647 ACP + 0.00309647 2-Demethylmenaquinone 8 + 0.0250106 core oligosaccharide lipid A + 0.00309647 Menaquinone 8 + 0.010648 phosphatidylethanolamine dioctadecanoyl + 0.010648 Phosphatidylglycerol dioctadecanoyl + 0.00309647 Ubiquinone-8 + 0.0250106 Peptidoglycan polymer (n subunits) + 0.010648 Diisoheptadecanoylphosphatidylethanolamine + 0.010648 Dianteisoheptadecanoylphosphatidylethanolamine + 0.010648 Diisoheptadecanoylphosphatidylglycerol + 0.010648 Dianteisoheptadecanoylphosphatidylglycerol + 0.010648 Stearoylcardiolipin (B. subtilis) + 0.010648 Isoheptadecanoylcardiolipin (B. subtilis) + 0.010648 Anteisoheptadecanoylcardiolipin (B. subtilis) + Protein biosynthesis + DNA replication + RNA transcription → 40 ADP + 39.9969 Phosphate + 0.484611 PPi + 40 H+ + 0.00309647 Dimethylbenzimidazole + 0.00309647 Cobinamide + Biomass + 0.00309647 apo-ACP + 0.0250106 Peptidoglycan polymer (n-1 subunits) in the cytosol. GramNegativeBiomass auto biomass, no gene assigned.
- Prenol-45n teichoic acid-glucose substituted + Peptidoglycan polymer (n-1 subunits) ⇌ H+ + Undecaprenylphosphate + glycerol teichoic acid (n=45), linked, glucose substituted in the cytosol. Teichoic acid (glucose substituted) export (EC 3.6.3.40), encoded by CYAN10605_RS06870.
- Prenol-45n teichoic acid + Peptidoglycan polymer (n-1 subunits) ⇌ H+ + Undecaprenylphosphate + glycerol teichoic acid (n=45), linked, unsubstituted in the cytosol. Teichoic acid (unsubstituted) export (EC 3.6.3.40), encoded by CYAN10605_RS06870.
- Prenol-45n teichoic acid-alanine substituted + Peptidoglycan polymer (n-1 subunits) ⇌ H+ + Undecaprenylphosphate + glycerol teichoic acid (n=45), linked, D-ala substituted in the cytosol. Teichoic acid (D-alanine substituted) export (EC 3.6.3.40), encoded by CYAN10605_RS06870.
- Undecaprenyl-diphospho-N-acetylmuramoyl--N-acetylglucosamine-L-ala-D-glu-meso-2-6-diaminopimeloyl-D-ala-D-ala + Peptidoglycan polymer (n-1 subunits) ⇌ Bactoprenyl diphosphate + Peptidoglycan polymer (n subunits) in the cytosol. Peptidoglycan subunit synthesis, encoded by CYAN10605_RS06695 and CYAN10605_RS07080.
- L-Serine + CDP-1,2-dianteisoheptadecanoylglycerol → CMP + 2 H+ + Dianteisoheptadecanoylphosphatidylserine in the cytosol. anteisoheptadecanoyl-CDPdiacylglycerol-serine O-phosphatidyltransferase (EC 2.7.8.8), no gene assigned.
- 2 H+ + Dianteisoheptadecanoylphosphatidylserine → CO2 + Dianteisoheptadecanoylphosphatidylethanolamine in the cytosol. anteisoheptadecanoyl-phosphatidylserine decarboxylase (EC 4.1.1.65), no gene assigned.
- Glycerol-3-phosphate + fa12coa → CoA + 1-anteisoheptadecanoyl-sn-glycerol 3-phosphate in the cytosol. anteisoheptadecanoyl-glycerol-3-phosphate O-acyltransferase (EC 2.3.1.15), encoded by CYAN10605_RS08835 and CYAN10605_RS07555.
- CoA + 2 H+ + 12-methyl-tetra-decanoyl-ACP ⇌ fa4coa + ACP in the cytosol. 12-methyl-tetra-decanoyl-ACP:[acyl-carrier-protein] transferase (EC 2.3.1.0), encoded by CYAN10605_RS05690.
- Glycerol-3-phosphate + fa4coa → CoA + 1-anteisopentadecanoyl-sn-glycerol 3-phosphate in the cytosol. anteisopentadecanoyl-glycerol-3-phosphate O-acyltransferase (EC 2.3.1.15), encoded by CYAN10605_RS08835 and CYAN10605_RS07555.
- fa4coa + 1-anteisopentadecanoyl-sn-glycerol 3-phosphate → CoA + H+ + 1,2-dianteisopentadecanoyl-sn-glycerol 3-phosphate in the cytosol. anteisopentadecanoyl-1-acylglycerol-3-phosphate O-acyltransferase (EC 2.3.1.51), encoded by CYAN10605_RS01905.
- CTP + 1,2-dianteisopentadecanoyl-sn-glycerol 3-phosphate ⇌ PPi + H+ + CDP-1,2-dianteisopentadecanoylglycerol in the cytosol. anteisopentadecanoyl-phosphatidate cytidylyltransferase (EC 2.7.7.41), encoded by CYAN10605_RS08370.
- Glycerol-3-phosphate + CDP-1,2-dianteisopentadecanoylglycerol ⇌ CMP + Dianteisopentadecanoylphosphatidylglycerophosphate in the cytosol. anteisopentadecanoyl-CDPdiacylglycerol:sn-glycerol-3-phosphate 3-phosphatidyltransferase (EC 2.7.8.5), encoded by CYAN10605_RS14715.
- ATP + 1,2-Dianteisopentadecanoyl-sn-glycerol ⇌ ADP + 1,2-dianteisopentadecanoyl-sn-glycerol 3-phosphate in the cytosol. anteisopentadecanoyl-Diacylglycerol kinase (EC 2.7.1.107), encoded by CYAN10605_RS04855.
- CoA + 2 H+ + 12-methyl-tridecanoyl-ACP ⇌ fa1coa + ACP in the cytosol. 12-methyl-tridecanoyl-ACP:[acyl-carrier-protein] transferase (EC 2.3.1.0), encoded by CYAN10605_RS05690.
- fa1coa + 1-isotetradecanoyl-sn-glycerol 3-phosphate → CoA + H+ + 1,2-diisotetradecanoyl-sn-glycerol 3-phosphate in the cytosol. isotetradecanoyl-1-acylglycerol-3-phosphate O-acyltransferase (EC 2.3.1.51), encoded by CYAN10605_RS01905.
- CTP + 1,2-diisotetradecanoyl-sn-glycerol 3-phosphate ⇌ PPi + H+ + CDP-1,2-diisotetradecanoylglycerol in the cytosol. isotetradecanoyl-phosphatidate cytidylyltransferase (EC 2.7.7.41), encoded by CYAN10605_RS08370.
- Glycerol-3-phosphate + CDP-1,2-diisotetradecanoylglycerol ⇌ CMP + Diisotetradecanoylphosphatidylglycerophosphate in the cytosol. isotetradecanoyl-CDPdiacylglycerol:sn-glycerol-3-phosphate 3-phosphatidyltransferase (EC 2.7.8.5), encoded by CYAN10605_RS14715.
- ATP + 1,2-Diisotetradecanoyl-sn-glycerol ⇌ ADP + 1,2-diisotetradecanoyl-sn-glycerol 3-phosphate in the cytosol. isotetradecanoyl-Diacylglycerol kinase (EC 2.7.1.107), encoded by CYAN10605_RS04855.
- Glycerol-3-phosphate + fa1coa → CoA + 1-isotetradecanoyl-sn-glycerol 3-phosphate in the cytosol. isotetradecanoyl-glycerol-3-phosphate O-acyltransferase (EC 2.3.1.15), encoded by CYAN10605_RS08835 and CYAN10605_RS07555.
- CoA + 2 H+ + 15-methyl-hexa-decanoyl-ACP ⇌ fa11coa + ACP in the cytosol. 15-methyl-hexa-decanoyl-ACP:[acyl-carrier-protein] transferase (EC 2.3.1.0), encoded by CYAN10605_RS05690.
- Glycerol-3-phosphate + fa11coa → CoA + 1-isoheptadecanoyl-sn-glycerol 3-phosphate in the cytosol. isoheptadecanoyl-glycerol-3-phosphate O-acyltransferase (EC 2.3.1.15), encoded by CYAN10605_RS08835 and CYAN10605_RS07555.
- fa11coa + 1-isoheptadecanoyl-sn-glycerol 3-phosphate → CoA + H+ + 1,2-diisoheptadecanoyl-sn-glycerol 3-phosphate in the cytosol. isoheptadecanoyl-1-acylglycerol-3-phosphate O-acyltransferase (EC 2.3.1.51), encoded by CYAN10605_RS01905.
- ATP + 1,2-Diisoheptadecanoyl-sn-glycerol ⇌ ADP + 1,2-diisoheptadecanoyl-sn-glycerol 3-phosphate in the cytosol. isoheptadecanoyl-Diacylglycerol kinase (EC 2.7.1.107), encoded by CYAN10605_RS04855.
- CTP + 1,2-diisoheptadecanoyl-sn-glycerol 3-phosphate ⇌ PPi + H+ + CDP-1,2-diisoheptadecanoylglycerol in the cytosol. isoheptadecanoyl-phosphatidate cytidylyltransferase (EC 2.7.7.41), encoded by CYAN10605_RS08370.
- Glycerol-3-phosphate + CDP-1,2-diisoheptadecanoylglycerol ⇌ CMP + Diisoheptadecanoylphosphatidylglycerophosphate in the cytosol. isoheptadecanoyl-CDPdiacylglycerol:sn-glycerol-3-phosphate 3-phosphatidyltransferase (EC 2.7.8.5), encoded by CYAN10605_RS14715.
- H2O + Diisoheptadecanoylphosphatidylglycerophosphate → Phosphate + H+ + Diisoheptadecanoylphosphatidylglycerol in the cytosol. isoheptadecanoyl-Phosphatidylglycerophosphate phosphohydrolase (EC 3.1.3.27), no gene assigned.
- 2 Diisoheptadecanoylphosphatidylglycerol → Glycerol + Isoheptadecanoylcardiolipin (B. subtilis) in the cytosol. isoheptadecanoyl-cardiolipin synthase, no gene assigned.
- L-Serine + CDP-1,2-diisoheptadecanoylglycerol → CMP + 2 H+ + Diisoheptadecanoylphosphatidylserine in the cytosol. isoheptadecanoyl-CDPdiacylglycerol-serine O-phosphatidyltransferase (EC 2.7.8.8), no gene assigned.
- 2 H+ + Diisoheptadecanoylphosphatidylserine → CO2 + Diisoheptadecanoylphosphatidylethanolamine in the cytosol. isoheptadecanoyl-phosphatidylserine decarboxylase (EC 4.1.1.65), no gene assigned.
- Isovaleryl-CoA + ACP ⇌ CoA + H+ + isovaleryl-ACP in the cytosol. 3-methylbutanoyl-CoA:[acyl-carrier-protein] transferase (EC 2.3.1.0), encoded by CYAN10605_RS05690.
- Malonyl-acyl-carrierprotein- + isovaleryl-ACP → CO2 + ACP + 5-methyl-3-oxo-hexanoyl-ACP in the cytosol. 3-methylbutanoyl-ACP:malonyl-[acyl-carrier-protein] C-acyltransferase (decarboxylating) (EC 2.3.1.0), encoded by CYAN10605_RS04810 and CYAN10605_RS05650 and CYAN10605_RS04005.
- NADPH + H+ + 5-methyl-3-oxo-hexanoyl-ACP ⇌ NADP + 5-methyl-3-hydroxy-hexanoyl-ACP in the cytosol. 5-methyl-3-oxo-hexanoyl-ACP:NADP+ oxidoreductase (EC 1.1.1.0), encoded by CYAN10605_RS15545 and CYAN10605_RS07825.
- 5-methyl-3-hydroxy-hexanoyl-ACP → H2O + 5-methyl-trans-hex-2-enoyl-ACP in the cytosol. 5-methyl-3-hydroxy-hexanoyl-ACP hydro-lyase (EC 4.2.1.0), no gene assigned.
- NADH + H+ + 5-methyl-trans-hex-2-enoyl-ACP → NAD + 5-methyl-hexanoyl-ACP in the cytosol. 5-methyl-trans-hex-2-enoyl-ACP:NAD+ oxidoreductase (A-specific) (EC 1.3.1.0), encoded by CYAN10605_RS00490.
- Malonyl-acyl-carrierprotein- + 5-methyl-hexanoyl-ACP → CO2 + ACP + 7-methyl-3-oxo-octanoyl-ACP in the cytosol. 5-methyl-hexanoyl-ACP:malonyl-[acyl-carrier-protein] C-acyltransferase (decarboxylating) (EC 2.3.1.0), encoded by CYAN10605_RS04810 and CYAN10605_RS05650 and CYAN10605_RS04005.
- NADPH + H+ + 7-methyl-3-oxo-octanoyl-ACP ⇌ NADP + 7-methyl-3-hydroxy-octanoyl-ACP in the cytosol. 7-methyl-3-oxo-octanoyl-ACP:NADP+ oxidoreductase (EC 1.1.1.0), encoded by CYAN10605_RS15545 and CYAN10605_RS07825.
- 7-methyl-3-hydroxy-octanoyl-ACP → H2O + 7-methyl-trans-oct-2-enoyl-ACP in the cytosol. 7-methyl-3-hydroxy-octanoyl-ACP hydro-lyase (EC 4.2.1.0), no gene assigned.
- NADH + H+ + 7-methyl-trans-oct-2-enoyl-ACP → NAD + 7-methyl-octanoyl-ACP in the cytosol. 7-methyl-trans-oct-2-enoyl-ACP:NAD+ oxidoreductase (A-specific) (EC 1.3.1.0), encoded by CYAN10605_RS00490.
- Malonyl-acyl-carrierprotein- + 7-methyl-octanoyl-ACP → CO2 + ACP + 9-methyl-3-oxo-decanoyl-ACP in the cytosol. 7-methyl-octanoyl-ACP:malonyl-[acyl-carrier-protein] C-acyltransferase (decarboxylating) (EC 2.3.1.0), encoded by CYAN10605_RS04810 and CYAN10605_RS05650 and CYAN10605_RS04005.
- NADPH + H+ + 9-methyl-3-oxo-decanoyl-ACP ⇌ NADP + 9-methyl-3-hydroxy-decanoyl-ACP in the cytosol. 9-methyl-3-oxo-decanoyl-ACP:NADP+ oxidoreductase (EC 1.1.1.0), encoded by CYAN10605_RS15545 and CYAN10605_RS07825.
- 9-methyl-3-hydroxy-decanoyl-ACP → H2O + 9-methyl-trans-dec-2-enoyl-ACP in the cytosol. 9-methyl-3-hydroxy-decanoyl-ACP hydro-lyase (EC 4.2.1.0), no gene assigned.
- NADH + H+ + 9-methyl-trans-dec-2-enoyl-ACP → NAD + 9-methyl-decanoyl-ACP in the cytosol. 9-methyl-trans-dec-2-enoyl-ACP:NAD+ oxidoreductase (A-specific) (EC 1.3.1.0), encoded by CYAN10605_RS00490.
- Malonyl-acyl-carrierprotein- + 9-methyl-decanoyl-ACP → CO2 + ACP + 11-methyl-3-oxo-dodecanoyl-ACP in the cytosol. 9-methyl-decanoyl-ACP:malonyl-[acyl-carrier-protein] C-acyltransferase (decarboxylating) (EC 2.3.1.0), encoded by CYAN10605_RS04810 and CYAN10605_RS05650 and CYAN10605_RS04005.
- NADPH + H+ + 11-methyl-3-oxo-dodecanoyl-ACP ⇌ NADP + 11-methyl-3-hydroxy-dodecanoyl-ACP in the cytosol. 11-methyl-3-oxo-dodecanoyl-ACP:NADP+ oxidoreductase (EC 1.1.1.0), encoded by CYAN10605_RS15545 and CYAN10605_RS07825.
- 11-methyl-3-hydroxy-dodecanoyl-ACP → H2O + 11-methyl-trans-dodec-2-enoyl-ACP in the cytosol. 11-methyl-3-hydroxy-dodecanoyl-ACP hydro-lyase (EC 4.2.1.0), no gene assigned.
- NADH + H+ + 11-methyl-trans-dodec-2-enoyl-ACP → NAD + 11-methyl-dodecanoyl-ACP in the cytosol. 11-methyl-trans-dodec-2-enoyl-ACP:NAD+ oxidoreductase (A-specific) (EC 1.3.1.0), encoded by CYAN10605_RS00490.
- Malonyl-acyl-carrierprotein- + 11-methyl-dodecanoyl-ACP → CO2 + ACP + 13-methyl-3-oxo-tetra-decanoyl-ACP in the cytosol. 11-methyl-dodecanoyl-ACP:malonyl-[acyl-carrier-protein] C-acyltransferase (decarboxylating) (EC 2.3.1.0), encoded by CYAN10605_RS04810 and CYAN10605_RS05650 and CYAN10605_RS04005.
- NADPH + H+ + 13-methyl-3-oxo-tetra-decanoyl-ACP ⇌ NADP + 13-methyl-3-hydroxy-tetra-decanoyl-ACP in the cytosol. 13-methyl-3-oxo-tetra-decanoyl-ACP:NADP+ oxidoreductase (EC 1.1.1.0), encoded by CYAN10605_RS15545 and CYAN10605_RS07825.
- 13-methyl-3-hydroxy-tetra-decanoyl-ACP → H2O + 13-methyl-trans-tetra-dec-2-enoyl-ACP in the cytosol. 13-methyl-3-hydroxy-tetra-decanoyl-ACP hydro-lyase (EC 4.2.1.0), no gene assigned.
- NADH + H+ + 13-methyl-trans-tetra-dec-2-enoyl-ACP → NAD + 13-methyl-tetra-decanoyl-ACP in the cytosol. 13-methyl-trans-tetra-dec-2-enoyl-ACP:NAD+ oxidoreductase (A-specific) (EC 1.3.1.0), encoded by CYAN10605_RS00490.
- Malonyl-acyl-carrierprotein- + 13-methyl-tetra-decanoyl-ACP → CO2 + ACP + 15-methyl-3-oxo-hexa-decanoyl-ACP in the cytosol. 13-methyl-tetra-decanoyl-ACP:malonyl-[acyl-carrier-protein] C-acyltransferase (decarboxylating) (EC 2.3.1.0), encoded by CYAN10605_RS04810 and CYAN10605_RS05650 and CYAN10605_RS04005.
- NADPH + H+ + 15-methyl-3-oxo-hexa-decanoyl-ACP ⇌ NADP + 15-methyl-3-hydroxy-hexa-decanoyl-ACP in the cytosol. 15-methyl-3-oxo-hexa-decanoyl-ACP:NADP+ oxidoreductase (EC 1.1.1.0), encoded by CYAN10605_RS15545 and CYAN10605_RS07825.
- 15-methyl-3-hydroxy-hexa-decanoyl-ACP → H2O + 15-methyl-trans-hexa-dec-2-enoyl-ACP in the cytosol. 15-methyl-3-hydroxy-hexa-decanoyl-ACP hydro-lyase (EC 4.2.1.0), no gene assigned.
- NADH + H+ + 15-methyl-trans-hexa-dec-2-enoyl-ACP → NAD + 15-methyl-hexa-decanoyl-ACP in the cytosol. 15-methyl-trans-hexa-dec-2-enoyl-ACP:NAD+ oxidoreductase (A-specific) (EC 1.3.1.0), encoded by CYAN10605_RS00490.
- NADPH + H+ + 4-methyl-3-oxo-pentanoyl-ACP ⇌ NADP + 4-methyl-3-hydroxy-pentanoyl-ACP in the cytosol. 4-methyl-3-oxo-pentanoyl-ACP:NADP+ oxidoreductase (EC 1.1.1.0), encoded by CYAN10605_RS15545 and CYAN10605_RS07825.
- NADPH + H+ + 4-methyl-3-oxo-hexanoyl-ACP ⇌ NADP + 4-methyl-3-hydroxy-hexanoyl-ACP in the cytosol. 4-methyl-3-oxo-hexanoyl-ACP:NADP+ oxidoreductase (EC 1.1.1.0), encoded by CYAN10605_RS15545 and CYAN10605_RS07825.
- 4-methyl-3-hydroxy-hexanoyl-ACP → H2O + 4-methyl-trans-hex-2-enoyl-ACP in the cytosol. 4-methyl-3-hydroxy-hexanoyl-ACP hydro-lyase (EC 4.2.1.0), no gene assigned.
- NADH + H+ + 4-methyl-trans-hex-2-enoyl-ACP → NAD + 4-methyl-hexanoyl-ACP in the cytosol. 4-methyl-trans-hex-2-enoyl-ACP:NAD+ oxidoreductase (A-specific) (EC 1.3.1.0), encoded by CYAN10605_RS00490.
- Malonyl-acyl-carrierprotein- + 4-methyl-hexanoyl-ACP → CO2 + ACP + 6-methyl-3-oxo-octanoyl-ACP in the cytosol. 4-methyl-hexanoyl-ACP:malonyl-[acyl-carrier-protein] C-acyltransferase (decarboxylating) (EC 2.3.1.0), encoded by CYAN10605_RS04810 and CYAN10605_RS05650 and CYAN10605_RS04005.
- NADPH + H+ + 6-methyl-3-oxo-octanoyl-ACP ⇌ NADP + 6-methyl-3-hydroxy-octanoyl-ACP in the cytosol. 6-methyl-3-oxo-octanoyl-ACP:NADP+ oxidoreductase (EC 1.1.1.0), encoded by CYAN10605_RS15545 and CYAN10605_RS07825.
- 6-methyl-3-hydroxy-octanoyl-ACP → H2O + 6-methyl-trans-oct-2-enoyl-ACP in the cytosol. 6-methyl-3-hydroxy-octanoyl-ACP hydro-lyase (EC 4.2.1.0), no gene assigned.
- NADH + H+ + 6-methyl-trans-oct-2-enoyl-ACP → NAD + 6-methyl-octanoyl-ACP in the cytosol. 6-methyl-trans-oct-2-enoyl-ACP:NAD+ oxidoreductase (A-specific) (EC 1.3.1.0), encoded by CYAN10605_RS00490.
- Malonyl-acyl-carrierprotein- + 6-methyl-octanoyl-ACP → CO2 + ACP + 8-methyl-3-oxo-decanoyl-ACP in the cytosol. 6-methyl-octanoyl-ACP:malonyl-[acyl-carrier-protein] C-acyltransferase (decarboxylating) (EC 2.3.1.0), encoded by CYAN10605_RS04810 and CYAN10605_RS05650 and CYAN10605_RS04005.
- NADPH + H+ + 8-methyl-3-oxo-decanoyl-ACP ⇌ NADP + 8-methyl-3-hydroxy-decanoyl-ACP in the cytosol. 8-methyl-3-oxo-decanoyl-ACP:NADP+ oxidoreductase (EC 1.1.1.0), encoded by CYAN10605_RS15545 and CYAN10605_RS07825.
- 8-methyl-3-hydroxy-decanoyl-ACP → H2O + 8-methyl-trans-dec-2-enoyl-ACP in the cytosol. 8-methyl-3-hydroxy-decanoyl-ACP hydro-lyase (EC 4.2.1.0), no gene assigned.
- NADH + H+ + 8-methyl-trans-dec-2-enoyl-ACP → NAD + 8-methyl-decanoyl-ACP in the cytosol. 8-methyl-trans-dec-2-enoyl-ACP:NAD+ oxidoreductase (A-specific) (EC 1.3.1.0), encoded by CYAN10605_RS00490.
- Malonyl-acyl-carrierprotein- + 8-methyl-decanoyl-ACP → CO2 + ACP + 10-methyl-3-oxo-dodecanoyl-ACP in the cytosol. 8-methyl-decanoyl-ACP:malonyl-[acyl-carrier-protein] C-acyltransferase (decarboxylating) (EC 2.3.1.0), encoded by CYAN10605_RS04810 and CYAN10605_RS05650 and CYAN10605_RS04005.
- NADPH + H+ + 10-methyl-3-oxo-dodecanoyl-ACP ⇌ NADP + 10-methyl-3-hydroxy-dodecanoyl-ACP in the cytosol. 10-methyl-3-oxo-dodecanoyl-ACP:NADP+ oxidoreductase (EC 1.1.1.0), encoded by CYAN10605_RS15545 and CYAN10605_RS07825.